One subsystem of output_orthofinder_from_ec042 (PaulineGHG/aucomana), a genome-scale metabolic model of an organism or community that the file does not name: 5 reactions and 7 genes.

- 2-phospho-D-glycerate <-> H2O + phosphoenolpyruvate in the cytosol. enolase, encoded by ECIAI1_2887.
- H+ + phosphoenolpyruvate + ADP -> pyruvate + ATP in the cytosol. pyruvate kinase II, encoded by (ECIAI1_1728) or (ECIAI1_1927).
- 2-phospho-D-glycerate <-> 3-phospho-D-glycerate in the cytosol. 2,3-bisphosphoglycerate-independent phosphoglycerate mutase, encoded by (ECIAI1_3785) or (ECIAI1_4620).
- 2-dehydro-3-deoxy-D-gluconate + ATP -> H+ + 2-dehydro-3-deoxy-D-gluconate 6-phosphate + ADP in the cytosol. 2-dehydro-3-deoxygluconokinase, encoded by ECIAI1_3677.
- 2-dehydro-3-deoxy-D-gluconate 6-phosphate -> pyruvate + D-glyceraldehyde 3-phosphate in the cytosol. KHG/KDPG aldolase [includes: 4-hydroxy-2-oxoglutarate aldolase; 2 dehydro-3-deoxy-phosphogluconate aldolase], encoded by ECIAI1_1923.

Subsystem: Entner-Doudoroff pathway III (semi-phosphorylative)